Reactions with no subsystem in Rhodothermus marinus SG0.5JP17-172 (part 3 of 6)
Subsystem of Path2Models BMID000000140808, a genome-scale metabolic model of Rhodothermus marinus SG0.5JP17-172. It holds 761 reactions and 474 genes.

295. MNXR64074_i, EC 1.1.1.100
   H(+) + a cis,cis-delta21,39-3-oxo-C58:2-[acp] + NADPH ⇌ a cis,cis-delta21,39-3-hydroxyC58:2-[acp] + NADP(+)  (intracellular)
   Genes: MetaCyc_GJAN_2867_MONOMER or MetaCyc_GJAN_186_MONOMER or MetaCyc_GJAN_754_MONOMER or MetaCyc_GJAN_852_MONOMER or MetaCyc_GJAN_854_MONOMER or MetaCyc_GJAN_1554_MONOMER or MetaCyc_GJAN_1623_MONOMER or MetaCyc_GJAN_2108_MONOMER or MetaCyc_GJAN_2497_MONOMER or MetaCyc_GJAN_2675_MONOMER or MetaCyc_GJAN_2705_MONOMER

296. MNXR64085_i, EC 1.1.1.100
   H(+) + a cis,cis-delta11,29-3-oxo-C48:2-[acp] + NADPH ⇌ a cis,cis-delta11,29-3-hydroxy C48:2-[acp] + NADP(+)  (intracellular)
   Genes: MetaCyc_GJAN_2867_MONOMER or MetaCyc_GJAN_186_MONOMER or MetaCyc_GJAN_754_MONOMER or MetaCyc_GJAN_852_MONOMER or MetaCyc_GJAN_854_MONOMER or MetaCyc_GJAN_1554_MONOMER or MetaCyc_GJAN_1623_MONOMER or MetaCyc_GJAN_2108_MONOMER or MetaCyc_GJAN_2497_MONOMER or MetaCyc_GJAN_2675_MONOMER or MetaCyc_GJAN_2705_MONOMER

297. MNXR64091_i, EC 1.1.1.100
   H(+) + a cis,cis-delta19,31-3-oxo-C50:2-[acp] + NADPH ⇌ a cis,cis-delta19,31-3-hydroxyC50:2-[acp] + NADP(+)  (intracellular)
   Genes: MetaCyc_GJAN_2867_MONOMER or MetaCyc_GJAN_186_MONOMER or MetaCyc_GJAN_754_MONOMER or MetaCyc_GJAN_852_MONOMER or MetaCyc_GJAN_854_MONOMER or MetaCyc_GJAN_1554_MONOMER or MetaCyc_GJAN_1623_MONOMER or MetaCyc_GJAN_2108_MONOMER or MetaCyc_GJAN_2497_MONOMER or MetaCyc_GJAN_2675_MONOMER or MetaCyc_GJAN_2705_MONOMER

298. MNXR20965_i, EC 1.1.1.100
   H(+) + a 3-oxo-cis-Δ7-tetradecenoyl-[acp] + NADPH ⇌ a 3R-hydroxy cis Δ7-tetradecenoyl-[acp] + NADP(+)  (intracellular)
   Genes: MetaCyc_GJAN_2867_MONOMER or MetaCyc_GJAN_186_MONOMER or MetaCyc_GJAN_754_MONOMER or MetaCyc_GJAN_852_MONOMER or MetaCyc_GJAN_854_MONOMER or MetaCyc_GJAN_1554_MONOMER or MetaCyc_GJAN_1623_MONOMER or MetaCyc_GJAN_2108_MONOMER or MetaCyc_GJAN_2497_MONOMER or MetaCyc_GJAN_2675_MONOMER or MetaCyc_GJAN_2705_MONOMER

299. MNXR20966_i, EC 4.2.1.59
   a 3R-hydroxy cis Δ7-tetradecenoyl-[acp] ⇌ a trans-Δ3-cis-Δ7-tetradecenoyl-[acp] + H2O  (intracellular)

300. MNXR23892_i, EC 1.1.1.100
   H(+) + a 3-oxo-cis-vaccenoyl-[acp] + NADPH ⇌ a (R)-3-hydroxy-cis-vaccenoyl-[acp] + NADP(+)  (intracellular)
   Genes: MetaCyc_GJAN_2867_MONOMER

301. MNXR23893_i, EC 4.2.1.59
   a (R)-3-hydroxy-cis-vaccenoyl-[acp] ⇌ a cis-vaccen-2-enoyl-[acp] + H2O  (intracellular)

302. MNXR64031_i, EC 1.1.1.100
   H(+) + a cis,cis-delta13,25-3-oxo-C44:2-[acp] + NADPH ⇌ a cis,cis-delta13,25-3-hydroxyC44:2-[acp] + NADP(+)  (intracellular)
   Genes: MetaCyc_GJAN_2867_MONOMER or MetaCyc_GJAN_186_MONOMER or MetaCyc_GJAN_754_MONOMER or MetaCyc_GJAN_852_MONOMER or MetaCyc_GJAN_854_MONOMER or MetaCyc_GJAN_1554_MONOMER or MetaCyc_GJAN_1623_MONOMER or MetaCyc_GJAN_2108_MONOMER or MetaCyc_GJAN_2497_MONOMER or MetaCyc_GJAN_2675_MONOMER or MetaCyc_GJAN_2705_MONOMER

303. MNXR23882_i, EC 1.1.1.100
   H(+) + NADPH + a 3-oxo-palmitoyl-[acp] ⇌ an (R)-3-hydroxypalmitoyl-[acp] + NADP(+)  (intracellular)
   Genes: MetaCyc_GJAN_2867_MONOMER

304. MNXR20008_i, EC 4.2.1.59
   H2O + a trans hexadecenoyl-[acp] ⇌ an (R)-3-hydroxypalmitoyl-[acp]  (intracellular)

305. MNXR64021_i, EC 1.1.1.100
   H(+) + a cis-delta11-3-oxo-C30:1-[acp] + NADPH ⇌ a cis-delta11-3-hydroxyC30:1-[acp] + NADP(+)  (intracellular)
   Genes: MetaCyc_GJAN_2867_MONOMER

306. MNXR64079_i, EC 1.1.1.100
   H(+) + a cis,cis-delta17,29-3-oxo-C48:2-[acp] + NADPH ⇌ a cis,cis-delta17,29-3-hydroxyC48:2-[acp] + NADP(+)  (intracellular)
   Genes: MetaCyc_GJAN_2867_MONOMER or MetaCyc_GJAN_186_MONOMER or MetaCyc_GJAN_754_MONOMER or MetaCyc_GJAN_852_MONOMER or MetaCyc_GJAN_854_MONOMER or MetaCyc_GJAN_1554_MONOMER or MetaCyc_GJAN_1623_MONOMER or MetaCyc_GJAN_2108_MONOMER or MetaCyc_GJAN_2497_MONOMER or MetaCyc_GJAN_2675_MONOMER or MetaCyc_GJAN_2705_MONOMER

307. MNXR21506_i, EC 1.1.1.100
   H(+) + a 3-oxo-glutaryl-[acp] methyl ester + NADPH ⇌ a 3R-hydroxyglutaryl-[acp] methyl ester + NADP(+)  (intracellular)
   Genes: MetaCyc_GJAN_2867_MONOMER

308. MNXR21507_i, EC 4.2.1.59
   a 3R-hydroxyglutaryl-[acp] methyl ester ⇌ an enoylglutaryl-[acp] methyl ester + H2O  (intracellular)

309. MNXR23888_i, EC 1.1.1.100
   H(+) + a 3-oxo-petroslinoyl-[acp] + NADPH ⇌ a (R)-3-hydroxypetroselinoyl-[acp] + NADP(+)  (intracellular)
   Genes: MetaCyc_GJAN_2867_MONOMER

310. MNXR64039_i, EC 1.1.1.100
   H(+) + a cis-delta13-3-oxo-C32:1-[acp] + NADPH ⇌ a cis-delta13-3-hydroxyC32:1-[acp] + NADP(+)  (intracellular)
   Genes: MetaCyc_GJAN_2867_MONOMER

311. MNXR64059_i, EC 1.1.1.100
   H(+) + a cis,cis-delta19,37-3-oxo-C56:2-[acp] + NADPH ⇌ a cis,cis-delta19,37-3-hydroxy-C56:2-[acp] + NADP(+)  (intracellular)
   Genes: MetaCyc_GJAN_2867_MONOMER or MetaCyc_GJAN_186_MONOMER or MetaCyc_GJAN_754_MONOMER or MetaCyc_GJAN_852_MONOMER or MetaCyc_GJAN_854_MONOMER or MetaCyc_GJAN_1554_MONOMER or MetaCyc_GJAN_1623_MONOMER or MetaCyc_GJAN_2108_MONOMER or MetaCyc_GJAN_2497_MONOMER or MetaCyc_GJAN_2675_MONOMER or MetaCyc_GJAN_2705_MONOMER

312. MNXR64051_i, EC 1.1.1.100
   H(+) + a cis-delta15-3-oxo-C34:1-[acp] + NADPH ⇌ a cis-delta15-3-hydroxyC34:1-[acp] + NADP(+)  (intracellular)
   Genes: MetaCyc_GJAN_2867_MONOMER

313. MNXR64065_i, EC 1.1.1.100
   H(+) + a cis,cis-delta15,27-3-oxo-C46:2-[acp] + NADPH ⇌ a cis,cis-delta15,27-3-hydroxyC46:2-[acp] + NADP(+)  (intracellular)
   Genes: MetaCyc_GJAN_2867_MONOMER or MetaCyc_GJAN_186_MONOMER or MetaCyc_GJAN_754_MONOMER or MetaCyc_GJAN_852_MONOMER or MetaCyc_GJAN_854_MONOMER or MetaCyc_GJAN_1554_MONOMER or MetaCyc_GJAN_1623_MONOMER or MetaCyc_GJAN_2108_MONOMER or MetaCyc_GJAN_2497_MONOMER or MetaCyc_GJAN_2675_MONOMER or MetaCyc_GJAN_2705_MONOMER

314. MNXR64073_i, EC 1.1.1.100
   H(+) + a cis,cis-delta9,27-3-oxo-C46:2-[acp] + NADPH ⇌ a cis,cis-delta9,27-3-hydroxyC46:2-[acp] + NADP(+)  (intracellular)
   Genes: MetaCyc_GJAN_2867_MONOMER or MetaCyc_GJAN_186_MONOMER or MetaCyc_GJAN_754_MONOMER or MetaCyc_GJAN_852_MONOMER or MetaCyc_GJAN_854_MONOMER or MetaCyc_GJAN_1554_MONOMER or MetaCyc_GJAN_1623_MONOMER or MetaCyc_GJAN_2108_MONOMER or MetaCyc_GJAN_2497_MONOMER or MetaCyc_GJAN_2675_MONOMER or MetaCyc_GJAN_2705_MONOMER

315. primary_alcohol:NADP+ oxidoreductase (MNXR14636_i), EC 1.1.1.2, 1.1.1.71
   H(+) + aldehyde + NADPH ⇌ NADP(+) + a primary alcohol  (intracellular)
   Genes: MetaCyc_GJAN_124_MONOMER or MetaCyc_GJAN_2232_MONOMER

316. MNXR61891_i, EC 3.2.1.31
   acceptor beta-D-glucuronoside + H2O ⇌ a primary alcohol + D-glucuronate  (intracellular)
   Genes: MetaCyc_GJAN_1662_MONOMER

317. MNXR61450_i, EC 1.11.1.15
   [protein]-disulfide + H2O + a primary alcohol ⇌ alkyl hydroperoxide + 2 peptidyl-cysteine  (intracellular)
   Genes: MetaCyc_GJAN_748_MONOMER or MetaCyc_GJAN_1578_MONOMER

318. MNXR63926_i, EC 1.11.1.15
   thioredoxin + alkyl hydroperoxide ⇌ thioredoxin disulfide + H2O + a primary alcohol  (intracellular)
   Genes: MetaCyc_GJAN_748_MONOMER or MetaCyc_GJAN_1578_MONOMER

319. Glycerophosphodiester glycerophosphohydrolase (MNXR59196_i), EC 3.1.4.46
   H2O + glycerol 1-phosphodiester ⇌ H(+) + sn-glycerol 3-phosphate(2-) + a primary alcohol  (intracellular)
   Genes: MetaCyc_GJAN_700_MONOMER

320. phosphate-monoester phosphohydrolase (MNXR56440_i), EC 3.1.3.1, 3.1.3.2
   a primary alcohol + phosphate ⇌ phosphate monoester (0) + H2O  (intracellular)
   Genes: MetaCyc_GJAN_1445_MONOMER or MetaCyc_GJAN_536_MONOMER or MetaCyc_GJAN_1316_MONOMER

321. alpha-L-fucoside fucohydrolase (MNXR56524_i), EC 3.2.1.51
   H2O + alpha-L-fucoside ⇌ L-fucose + a primary alcohol  (intracellular)
   Genes: MetaCyc_GJAN_88_MONOMER

322. MNXR37387_i, EC 1.1.2.8
   a primary alcohol + 2 an oxidized cytochrome c550 ⇌ aldehyde + 2 a reduced cytochrome c550  (intracellular)
   Genes: MetaCyc_GJAN_2232_MONOMER

323. RCH2NH2:oxygen oxidoreductase(deaminating)(flavin-containing) (MNXR56686_i), EC 1.4.3.10, 1.4.3.12, 1.4.3.21, 1.4.3.22, 1.4.3.4, 1.4.3.5, 1.4.3.8
   H2O + dioxygen + an alkylamine ⇌ H(+) + NH4(+) + hydrogen peroxide + aldehyde  (intracellular)
   Genes: MetaCyc_GJAN_2684_MONOMER

324. alcohol:azurin oxidoreductase (MNXR37389_i), EC 1.1.9.1
   a primary alcohol + an oxidized azurin ⇌ aldehyde + a reduced azurin  (intracellular)
   Genes: MetaCyc_GJAN_2232_MONOMER

325. MNXR37386_i, EC 1.1.2.7
   2 an oxidized cytochrome cL + a primary alcohol ⇌ 2 a reduced cytochrome cL + aldehyde  (intracellular)
   Genes: MetaCyc_GJAN_2232_MONOMER

326. MNXR37222_i, EC 2.5.1.61
   4 H(+) + H2O + 4 porphobilinogen(1-) ⇌ 4 H(+) + 4 NH4(+) + hydroxymethylbilane  (intracellular)
   Genes: MetaCyc_GJAN_1000_MONOMER

327. MNXR32575_i, EC 4.2.1.75
   H2O + uroporphyrinogen III(8-) ⇌ hydroxymethylbilane  (intracellular)
   Genes: MetaCyc_GJAN_1001_MONOMER

328. MNXR21397_i, EC 6.3.1.-
   H(+) + diphosphate(3-) + N-acetylmuramoyl-L-alanyl-D-isoglutaminyl-N-(β-D-asparaginyl)-L-lysyl-D-alanyl-D-alanine-diphosphoundecaprenyl-N-acetylglucosamine + AMP ⇌ N-acetylmuramoyl-L-alanyl-D-isoglutaminyl-N-(β-D-asparatyl)-L-lysyl-D-alanyl-D-alanine-diphosphoundecaprenyl-N-acetylglucosamine + NH4(+) + ATP  (intracellular)
   Genes: MetaCyc_GJAN_817_MONOMER or MetaCyc_GJAN_1938_MONOMER

329. R07641 (MNXR1067_i), EC 6.3.4.16, 6.3.5.5
   2 H(+) + carbamoyl phosphate(2-) + 2 ADP + phosphate ⇌ NH4(+) + 2 ATP + bicarbonate  (intracellular)
   Genes: MetaCyc_GJAN_885_MONOMER

330. MNXR20175_i, EC 6.3.4.14
   H(+) + a carboxylated-biotinylated [BCCP dimer] + ADP + phosphate ⇌ ATP + bicarbonate + a biotinylated [BCCP dimer]  (intracellular)
   Genes: MetaCyc_GJAN_2251_MONOMER

331. MNXR6776_i, EC 4.1.1.31
   oxaloacetate + phosphate ⇌ bicarbonate + phosphoenolpyruvate  (intracellular)
   Genes: MetaCyc_GJAN_1156_MONOMER

332. MNXR62030_i, EC 6.4.1.4
   H(+) + ADP + phosphate + 3-methylglutaconyl-CoA ⇌ ATP + bicarbonate + 3-methylcrotonyl-CoA  (intracellular)
   Genes: MetaCyc_GJAN_1154_MONOMER

333. MNXR61852_i, EC 6.4.1.2
   H(+) + ADP + phosphate + malonyl-CoA ⇌ acetyl-CoA(4-) + ATP + bicarbonate  (intracellular)
   Genes: MetaCyc_GJAN_2252_MONOMER or MetaCyc_GJAN_212_MONOMER or MetaCyc_GJAN_2304_MONOMER

334. MNXR62627_i, EC 2.3.1.16
   CoA + 3-oxohexanoyl-CoA ⇌ acetyl-CoA(4-) + butanoyl-CoA  (intracellular)
   Genes: MetaCyc_GJAN_1109_MONOMER or MetaCyc_GJAN_1563_MONOMER

335. MNXR22325_i, EC 2.3.1.16
   CoA + 3,22-dioxochol-4-en-24-oyl-CoA ⇌ acetyl-CoA(4-) + 3-oxo-23,24-bisnorchol-4-en-22-oyl-CoA  (intracellular)
   Genes: MetaCyc_GJAN_1109_MONOMER or MetaCyc_GJAN_1563_MONOMER

336. MNXR61995_i, EC 2.3.1.16
   CoA + 3-oxo-fatty acyl-CoA(4-) ⇌ acetyl-CoA(4-) + a 2,3,4-saturated fatty acyl CoA  (intracellular)
   Genes: MetaCyc_GJAN_1109_MONOMER or MetaCyc_GJAN_1563_MONOMER

337. MNXR61858_i, EC 6.2.1.3
   diphosphate(3-) + AMP + a 2,3,4-saturated fatty acyl CoA ⇌ CoA + ATP + a 2,3,4-saturated fatty acid  (intracellular)
   Genes: MetaCyc_GJAN_1107_MONOMER or MetaCyc_GJAN_2299_MONOMER

338. MNXR64144_i, EC 1.2.1.-
   H2O + fatty aldehyde + NAD(+) ⇌ 2 H(+) + NADH(2-) + a 2,3,4-saturated fatty acid  (intracellular)

339. MNXR23952_i, EC 1.3.1.9
   H(+) + NADH(2-) + a trans dodec-2-enoyl-[acp] ⇌ a dodecanoyl-[acp] + NAD(+)  (intracellular)

340. acyl-[acyl-carrier-protein]:NAD+ oxidoreductase (MNXR56671_i), EC 1.3.1.9
   H(+) + NADH(2-) + a trans-2-enoyl-[acyl-carrier protein] ⇌ NAD(+) + acyl-[acyl-carrier protein]  (intracellular)
   Genes: MetaCyc_GJAN_398_MONOMER

341. MNXR61508_i, EC 2.3.1.41
   CO(2) + a 3-oxoacyl-[acp] + holo-[acyl-carrier protein] ⇌ a malonyl-[acp] + acyl-[acyl-carrier protein]  (intracellular)
   Genes: MetaCyc_GJAN_2869_MONOMER

342. MNXR64034_i, EC 2.3.1.41
   a cis-delta11-C30:1-[acp] + a malonyl-[acp] ⇌ a cis-delta13-3-oxo-C32:1-[acp] + CO(2) + holo-[acyl-carrier protein]  (intracellular)
   Genes: MetaCyc_GJAN_2869_MONOMER

343. MNXR64047_i, EC 2.3.1.41
   a cis-delta13-C32:1-[acp] + a malonyl-[acp] ⇌ a cis-delta15-3-oxo-C34:1-[acp] + CO(2) + holo-[acyl-carrier protein]  (intracellular)
   Genes: MetaCyc_GJAN_2869_MONOMER

344. MNXR64038_i, EC 2.3.1.41
   a cis-docos-3-enoyl-[acp] + a malonyl-[acp] ⇌ a cis-delta5-3-oxo-C24:1-[acp] + CO(2) + holo-[acyl-carrier protein]  (intracellular)
   Genes: MetaCyc_GJAN_2869_MONOMER

345. MNXR47463_i, EC 2.3.1.41
   CO(2) + an acetoacetyl-[acp] + holo-[acyl-carrier protein] ⇌ acetyl-[acyl-carrier protein] + a malonyl-[acp]  (intracellular)

346. MNXR19386_i, EC 2.3.1.180
   CoA + CO(2) + an acetoacetyl-[acp] ⇌ acetyl-CoA(4-) + a malonyl-[acp]  (intracellular)
   Genes: MetaCyc_GJAN_108_MONOMER or MetaCyc_GJAN_2496_MONOMER

347. MNXR62388_i, EC 2.3.1.180
   a 3-oxo-glutaryl-[acp] methyl ester + CoA + CO(2) ⇌ a malonyl-[acp] + malonyl-CoA methyl ester  (intracellular)
   Genes: MetaCyc_GJAN_108_MONOMER or MetaCyc_GJAN_2496_MONOMER

348. MNXR37931_i
   a cis-Δ3-decenoyl-[acp] + a malonyl-[acp] ⇌ a 3-oxo-cis-Δ5-dodecenoyl-[acp] + CO(2) + holo-[acyl-carrier protein]  (intracellular)

349. MNXR24130_i, EC 1.1.1.100
   H(+) + a 3-oxo-cis-Δ5-dodecenoyl-[acp] + NADPH ⇌ a 3R-hydroxy cis Δ5-dodecenoyl-[acp] + NADP(+)  (intracellular)
   Genes: MetaCyc_GJAN_2867_MONOMER or MetaCyc_GJAN_186_MONOMER or MetaCyc_GJAN_754_MONOMER or MetaCyc_GJAN_852_MONOMER or MetaCyc_GJAN_854_MONOMER or MetaCyc_GJAN_1554_MONOMER or MetaCyc_GJAN_1623_MONOMER or MetaCyc_GJAN_2108_MONOMER or MetaCyc_GJAN_2497_MONOMER or MetaCyc_GJAN_2675_MONOMER or MetaCyc_GJAN_2705_MONOMER

350. MNXR24131_i, EC 4.2.1.59
   a trans-Δ3-cis-Δ5-dodecenoyl-[acp] + H2O ⇌ a 3R-hydroxy cis Δ5-dodecenoyl-[acp]  (intracellular)

351. MNXR37889_i, EC 3.1.2.14
   petroselinate + holo-[acyl-carrier protein] ⇌ a petroselinoyl-[acp] + H2O  (intracellular)

352. MNXR37790_i
   a 3-oxo-petroslinoyl-[acp] + CO(2) + holo-[acyl-carrier protein] ⇌ a Δ4-hexadecenoyl-[acp] + a malonyl-[acp]  (intracellular)

353. MNXR64010_i, EC 2.3.1.179
   a cis,cis-delta11,29-C48:2-[acp] + a malonyl-[acp] ⇌ a cis,cis-delta13,31-3-oxo-C50:2-[acp] + CO(2) + holo-[acyl-carrier protein]  (intracellular)
   Genes: MetaCyc_GJAN_2605_MONOMER or MetaCyc_GJAN_2755_MONOMER

354. MNXR64076_i, EC 2.3.1.179
   a cis,cis-delta15,27-C46:2-[acp] + a malonyl-[acp] ⇌ a cis,cis-delta17,29-3-oxo-C48:2-[acp] + CO(2) + holo-[acyl-carrier protein]  (intracellular)
   Genes: MetaCyc_GJAN_2605_MONOMER or MetaCyc_GJAN_2755_MONOMER

355. MNXR64048_i, EC 2.3.1.179
   a cis,cis-delta5,23-C42:2-[acp] + a malonyl-[acp] ⇌ a cis,cis-delta7,25-3-oxo-C44:2-[acp] + CO(2) + holo-[acyl-carrier protein]  (intracellular)
   Genes: MetaCyc_GJAN_2605_MONOMER or MetaCyc_GJAN_2755_MONOMER

356. MNXR64088_i, EC 2.3.1.179
   a cis,cis-delta5,17-C36:2-[acp] + a malonyl-[acp] ⇌ a cis,cis-delta7,19-3-oxo-C38:2-[acp] + CO(2) + holo-[acyl-carrier protein]  (intracellular)
   Genes: MetaCyc_GJAN_2605_MONOMER or MetaCyc_GJAN_2755_MONOMER

357. MNXR64071_i, EC 2.3.1.179
   a malonyl-[acp] + a cis,cis-delta19-37-C56:2-[acp] ⇌ a cis,cis-delta21,39-3-oxo-C58:2-[acp] + CO(2) + holo-[acyl-carrier protein]  (intracellular)
   Genes: MetaCyc_GJAN_2605_MONOMER or MetaCyc_GJAN_2755_MONOMER

358. MNXR64082_i, EC 2.3.1.179
   a cis,cis-delta11,29-3-oxo-C48:2-[acp] + CO(2) + holo-[acyl-carrier protein] ⇌ a cis,cis-delta9,27-C46:2-[acp] + a malonyl-[acp]  (intracellular)
   Genes: MetaCyc_GJAN_2605_MONOMER or MetaCyc_GJAN_2755_MONOMER

359. MNXR64069_i, EC 2.3.1.179
   a cis,cis-delta7,25-C44:2-[acp] + a malonyl-[acp] ⇌ a cis,cis-delta9,27-3-oxo-C46:2-[acp] + CO(2) + holo-[acyl-carrier protein]  (intracellular)
   Genes: MetaCyc_GJAN_2605_MONOMER or MetaCyc_GJAN_2755_MONOMER

360. MNXR64016_i, EC 2.3.1.179
   a cis,cis-delta13,31-C50:2-[acp] + a malonyl-[acp] ⇌ a cis,cis-delta15,33-3-oxo-C52:2-[acp] + CO(2) + holo-[acyl-carrier protein]  (intracellular)
   Genes: MetaCyc_GJAN_2605_MONOMER or MetaCyc_GJAN_2755_MONOMER

361. MNXR64070_i, EC 2.3.1.179
   a cis,cis-delta11,23-3-oxo-C42:2-[acp] + CO(2) + holo-[acyl-carrier protein] ⇌ a cis,cis-delta9,21-C40:2-[acp] + a malonyl-[acp]  (intracellular)
   Genes: MetaCyc_GJAN_2605_MONOMER or MetaCyc_GJAN_2755_MONOMER

362. MNXR64081_i, EC 2.3.1.179
   a cis,cis-delta3,21-C40:2-[acp] + a malonyl-[acp] ⇌ a cis,cis-delta5,23-3-oxo-C42:2-[acp] + CO(2) + holo-[acyl-carrier protein]  (intracellular)
   Genes: MetaCyc_GJAN_2605_MONOMER or MetaCyc_GJAN_2755_MONOMER

363. MNXR64090_i, EC 2.3.1.179
   a cis,cis-delta15,33-C52:2-[acp] + a malonyl-[acp] ⇌ a cis,cis-delta17,35-3-oxo-C54:2-[acp] + CO(2) + holo-[acyl-carrier protein]  (intracellular)
   Genes: MetaCyc_GJAN_2605_MONOMER or MetaCyc_GJAN_2755_MONOMER

364. MNXR64030_i, EC 2.3.1.179
   a cis,cis-delta3,15-C34:2-[acp] + a malonyl-[acp] ⇌ a cis,cis-delta5,17-3-oxo-C36:2-[acp] + CO(2) + holo-[acyl-carrier protein]  (intracellular)
   Genes: MetaCyc_GJAN_2605_MONOMER or MetaCyc_GJAN_2755_MONOMER

365. MNXR64046_i, EC 2.3.1.179
   a cis,cis-delta11,23-C42:2-[acp] + a malonyl-[acp] ⇌ a cis,cis-delta13,25-3-oxo-C44:2-[acp] + CO(2) + holo-[acyl-carrier protein]  (intracellular)
   Genes: MetaCyc_GJAN_2605_MONOMER or MetaCyc_GJAN_2755_MONOMER

366. MNXR64060_i, EC 2.3.1.179
   a cis,cis-delta13,25-C44:2-[acp] + a malonyl-[acp] ⇌ a cis,cis-delta15,27-3-oxo-C46:2-[acp] + CO(2) + holo-[acyl-carrier protein]  (intracellular)
   Genes: MetaCyc_GJAN_2605_MONOMER or MetaCyc_GJAN_2755_MONOMER

367. MNXR64087_i, EC 2.3.1.179
   a cis,cis-delta17,29-C48:2-[acp] + a malonyl-[acp] ⇌ a cis,cis-delta19,31-3-oxo-C50:2-[acp] + CO(2) + holo-[acyl-carrier protein]  (intracellular)
   Genes: MetaCyc_GJAN_2605_MONOMER or MetaCyc_GJAN_2755_MONOMER

368. MNXR64055_i, EC 2.3.1.179
   a cis,cis-delta17,35-C54:2-[acp] + a malonyl-[acp] ⇌ a cis,cis-delta19,37-3-oxo-C56:2-[acp] + CO(2) + holo-[acyl-carrier protein]  (intracellular)
   Genes: MetaCyc_GJAN_2605_MONOMER or MetaCyc_GJAN_2755_MONOMER

369. MNXR64023_i, EC 2.3.1.179
   a cis,cis-delta7,19-C38:2-[acp] + a malonyl-[acp] ⇌ a cis,cis-delta9,21-3-oxo-C40:2-[acp] + CO(2) + holo-[acyl-carrier protein]  (intracellular)
   Genes: MetaCyc_GJAN_2605_MONOMER or MetaCyc_GJAN_2755_MONOMER

370. MNXR36778_i, EC 2.3.1.179
   a 3-oxo-cis-vaccenoyl-[acp] + CO(2) + holo-[acyl-carrier protein] ⇌ a palmitoleoyl-[acp] + a malonyl-[acp]  (intracellular)
   Genes: MetaCyc_GJAN_2605_MONOMER or MetaCyc_GJAN_2755_MONOMER

371. MNXR62757_i, EC 2.3.1.181
   holo-[acyl-carrier protein] + a [glycine-cleavage complex H protein] N6-octanoyl-L-lysine ⇌ an octanoyl-[acp] + glycine cleavage system lipoyl carrier  (intracellular)
   Genes: MetaCyc_GJAN_2306_MONOMER

372. N-carbamoyl-L-amino acid amidohydrolase (MNXR16285_i), EC 3.5.1.87
   CO(2) + NH4(+) + an L-amino acid ⇌ N-carbamoyl-L-amino acid + H2O  (intracellular)
   Genes: MetaCyc_GJAN_801_MONOMER

373. MNXR24112_i, EC 1.2.4.1
   H(+) + pyruvate + a [pyruvate dehydrogenase E2 protein] N6-lipoyl-L-lysine ⇌ CO(2) + a [pyruvate dehydrogenase E2 protein] N6-S-acetyldihydrolipoyl-L-lysine  (intracellular)
   Genes: MetaCyc_GJAN_1274_MONOMER or MetaCyc_GJAN_1487_MONOMER or MetaCyc_GJAN_1488_MONOMER or MetaCyc_GJAN_1579_MONOMER or MetaCyc_GJAN_1915_MONOMER

374. MNXR62612_i
   Thiamine diphosphate + a [pyruvate dehydrogenase E2 protein] N6-S-acetyldihydrolipoyl-L-lysine ⇌ a [pyruvate dehydrogenase E2 protein] N6-lipoyl-L-lysine + 2-Hydroxyethyl-ThPP  (intracellular)
   Genes: MetaCyc_GJAN_1274_MONOMER or MetaCyc_GJAN_1487_MONOMER or MetaCyc_GJAN_1488_MONOMER or MetaCyc_GJAN_1579_MONOMER or MetaCyc_GJAN_1915_MONOMER

375. 4-(phosphonooxy)threonine:NAD oxidoreductase (MNXR16307_i), EC 1.1.1.262
   NADH(2-) + 3-ammonio-2-oxopropyl phosphate(1-) + CO(2) ⇌ 4-(phosphonooxy)-L-threonine + NAD(+)  (intracellular)
   Genes: MetaCyc_GJAN_1165_MONOMER

376. MNXR4977_i, EC 1.1.1.58
   H(+) + NADH(2-) + D-tagaturonate ⇌ D-altronate + NAD(+)  (intracellular)

377. MNXR37188_i, EC 1.1.1.57
   H(+) + NADH(2-) + keto-D-fructuronate ⇌ D-mannonate + NAD(+)  (intracellular)

378. MNXR26379_i, EC 1.17.1.4
   2 H(+) + NADH(2-) + urate ⇌ 9H-xanthine + H2O + NAD(+)  (intracellular)
   Genes: MetaCyc_GJAN_2843_MONOMER

379. MNXR61938_i, EC 6.5.1.2
   DNA + NAD(+) + (deoxynucleotides)(m) ⇌ AMP + beta-nicotinamide D-ribonucleotide + (deoxynucleotides)(m)  (intracellular)
   Genes: MetaCyc_GJAN_1297_MONOMER

380. MNXR22092_i, EC 1.18.1.3
   H(+) + a reduced 2[4Fe-4s] ferredoxin + NAD(+) ⇌ NADH(2-) + an oxidized 2[4Fe-4s] ferredoxin  (intracellular)
   Genes: MetaCyc_GJAN_1994_MONOMER

381. MNXR20352_i, EC 1.18.1.3
   H(+) + 2 a reduced [2Fe-2S] ferredoxin + NAD(+) ⇌ NADH(2-) + 2 an oxidized [2Fe-2S] ferredoxin  (intracellular)
   Genes: MetaCyc_GJAN_1994_MONOMER

382. MNXR64148_i, EC 1.2.1.-
   H2O + fatty aldehyde + NAD(+) ⇌ 2 H(+) + NADH(2-) + a straight chain 2,3,4-saturated fatty acid  (intracellular)
   Genes: MetaCyc_GJAN_1267_MONOMER

383. MNXR64149_i, EC 6.2.1.-
   diphosphate(3-) + AMP + a straight chain 2,3,4-saturated fatty acyl CoA ⇌ CoA + ATP + a straight chain 2,3,4-saturated fatty acid  (intracellular)

384. MNXR20704_i, EC 1.2.1.3
   H2O + octanal + NAD(+) ⇌ 2 H(+) + NADH(2-) + octanoate  (intracellular)
   Genes: MetaCyc_GJAN_507_MONOMER or MetaCyc_GJAN_1380_MONOMER or MetaCyc_GJAN_2103_MONOMER or MetaCyc_GJAN_1267_MONOMER

385. RXN66-479
   phytenal: C20H38O + NAD(+) + H2O ⇌ phytenate: C20H37O2 + NADH(2-) + 2 H(+)  (intracellular)
   Genes: MetaCyc_GJAN_1267_MONOMER

386. MNXR62414_i, EC 1.2.1.3
   2 H(+) + NADH(2-) + (2-trans-6-trans)-farnesoate ⇌ (2E,6E)-farnesal + H2O + NAD(+)  (intracellular)

387. R04049 (MNXR1516_i), EC 1.1.1.125
   H(+) + NADH(2-) + 3-dehydro-2-deoxy-D-gluconate ⇌ 2-deoxy-D-gluconate + NAD(+)  (intracellular)
   Genes: MetaCyc_GJAN_2434_MONOMER

388. MNXR24001_i, EC 1.2.1.3
   H2O + NAD(+) + 3-dimethylsulfoniopropionaldehyde ⇌ 2 H(+) + NADH(2-) + S,S-dimethyl-beta-propiothetin  (intracellular)
   Genes: MetaCyc_GJAN_1267_MONOMER

389. MNXR22555_i, EC 1.2.1.3
   H2O + D-glyceraldehyde 3-phosphate + NAD(+) ⇌ 2 H(+) + NADH(2-) + 3-phospho-D-glycerate  (intracellular)
   Genes: MetaCyc_GJAN_1267_MONOMER

390. MNXR37719_i, EC 1.5.1.-
   5,6,7,8-tetrahydrobiopterin + NAD(+) ⇌ H(+) + NADH(2-) + 7,8-dihydrobiopterin  (intracellular)

391. MNXR37718_i, EC 4.2.1.96
   4a-hydroxytetrahydrobiopterin ⇌ H2O + 7,8-dihydrobiopterin  (intracellular)
   Genes: MetaCyc_GJAN_1326_MONOMER

392. acetyl-CoA:acetoin O-acetyltransferase (MNXR9077_i), EC 2.3.1.190
   H(+) + NADH(2-) + acetyl-CoA(4-) + acetaldehyde ⇌ CoA + acetoin + NAD(+)  (intracellular)

393. MNXR22914_i, EC 1.1.1.1
   H(+) + NADH(2-) + 3-methylthiopropanal ⇌ 3-methylthiopropanol + NAD(+)  (intracellular)
   Genes: MetaCyc_GJAN_2232_MONOMER

394. MNXR61936_i, EC 1.3.1.76
   2 H(+) + NADH(2-) + sirohydrochlorin ⇌ H(+) + precorrin-2(7-) + NAD(+)  (intracellular)
   Genes: MetaCyc_GJAN_1148_MONOMER

395. MNXR6043_i, EC 2.1.1.107
   S-adenosyl-L-homocysteine + precorrin-2(7-) ⇌ S-adenosyl-L-methionine + precorrin-1(8-)  (intracellular)
   Genes: MetaCyc_GJAN_1149_MONOMER

396. S-adenosyl-L-methionine:uroporphyrinogen-III C-methyltransferase (MNXR5475_i), EC 2.1.1.107
   H(+) + S-adenosyl-L-homocysteine + precorrin-1(8-) ⇌ S-adenosyl-L-methionine + uroporphyrinogen III(8-)  (intracellular)
   Genes: MetaCyc_GJAN_1148_MONOMER or MetaCyc_GJAN_1149_MONOMER

397. MNXR21572_i, EC 2.1.1.170
   N7-methylguanine527 in 16S rRNA + S-adenosyl-L-homocysteine ⇌ guanine527 in 16S rRNA + S-adenosyl-L-methionine  (intracellular)
   Genes: MetaCyc_GJAN_2824_MONOMER

398. MNXR19361_i, EC 2.1.1.77
   H(+) + S-adenosyl-L-homocysteine + a protein L-β-isoaspartate α-methyl ester ⇌ S-adenosyl-L-methionine + a [protein]-L-β-isoaspartate  (intracellular)
   Genes: MetaCyc_GJAN_148_MONOMER

399. MNXR57577_i, EC 4.1.99.17
   3 H(+) + 5'-deoxyadenosine + formate + L-methionine zwitterion + 4-amino-2-methyl-5-phosphonatomethylpyrimidine(2-) + carbon monoxide ⇌ S-adenosyl-L-methionine + 5-amino-1-(5-phosphonato-D-ribosyl)imidazol-3-ium  (intracellular)
   Genes: MetaCyc_GJAN_80_MONOMER

400. MNXR24845_i, EC 2.1.1.33
   S-adenosyl-L-homocysteine + N7-methylguanine46 in tRNA ⇌ guanine46 in tRNA + S-adenosyl-L-methionine  (intracellular)
   Genes: MetaCyc_GJAN_2574_MONOMER

401. MNXR23690_i, EC 2.1.1.163
   H(+) + menaquinone-7 + S-adenosyl-L-homocysteine ⇌ demethylmenaquinone-7 + S-adenosyl-L-methionine  (intracellular)
   Genes: MetaCyc_GJAN_2376_MONOMER

402. MNXR23710_i, EC 2.1.1.163
   H(+) + S-adenosyl-L-homocysteine + menaquinol-6 ⇌ S-adenosyl-L-methionine + demethylmenaquinol-6  (intracellular)
   Genes: MetaCyc_GJAN_2376_MONOMER

403. MNXR5286_i, EC 2.1.1.107
   H(+) + 2 S-adenosyl-L-homocysteine + precorrin-2(7-) ⇌ 2 S-adenosyl-L-methionine + uroporphyrinogen III(8-)  (intracellular)
   Genes: MetaCyc_GJAN_1149_MONOMER

404. MNXR21100_i, EC 1.1.1.1
   H(+) + NADH(2-) + 3-methoxy-4-hydroxyphenylglycolaldehyde ⇌ 3-methoxy-4-hydroxyphenylglycol + NAD(+)  (intracellular)
   Genes: MetaCyc_GJAN_2232_MONOMER

405. RXN66-478
   phytol + NAD(+) ⇌ phytenal: C20H38O + NADH(2-) + H(+)  (intracellular)
   Genes: MetaCyc_GJAN_2232_MONOMER

406. MNXR22348_i
   NADH(2-) + H2O ⇌ (6S)-6beta-hydroxy-1,4,5,6-tetrahydronicotinamide adenine dinucleotide  (intracellular)

407. MNXR22349_i
   NADH(2-) + H2O ⇌ (6R)-6beta-hydroxy-1,4,5,6-tetrahydronicotinamide adenine dinucleotide  (intracellular)

408. 3-Methylbutanol:NAD(P) oxidoreductase (MNXR16261_i), EC 1.1.1.1, 1.1.1.265
   H(+) + NADH(2-) + 3-methylbutanal ⇌ isoamylol + NAD(+)  (intracellular)
   Genes: MetaCyc_GJAN_2232_MONOMER

409. MNXR22689_i, EC 1.1.1.1
   H(+) + NADH(2-) + 3-indoleglycolaldehyde ⇌ NAD(+) + indole-3-glycol  (intracellular)
   Genes: MetaCyc_GJAN_2232_MONOMER

410. (S)-3-methyl-2-oxopentanoate:NAD+ 2-oxidoreductase (CoA-methylbutanoylating) (MNXR32040_i), EC 1.2.1.-, 1.2.1.25
   CoA + (S)-3-methyl-2-oxovalerate + NAD(+) ⇌ NADH(2-) + CO(2) + 2-methylbutanoyl-CoA  (intracellular)
   Genes: MetaCyc_GJAN_915_MONOMER

411. MNXR63219_i
   H(+) + a 2(R)-hydroperoxy fatty acid ⇌ CO(2) + H2O + fatty aldehyde  (intracellular)

412. MNXR22886_i, EC 4.1.1.72
   H(+) + 3-methyl-2-oxobutanoate ⇌ CO(2) + isobutyraldehyde  (intracellular)
   Genes: MetaCyc_GJAN_2187_MONOMER

413. MNXR22890_i, EC 1.1.1.1
   H(+) + NADH(2-) + isobutyraldehyde ⇌ isobutanol + NAD(+)  (intracellular)
   Genes: MetaCyc_GJAN_2232_MONOMER

414. MNXR22320_i, EC 1.1.1.35
   H(+) + NADH(2-) + 3,24-dioxocholest-4-en-26-oyl-CoA ⇌ NAD(+) + 24-hydroxy-3-oxocholest-4-en-26-oyl-CoA  (intracellular)
   Genes: MetaCyc_GJAN_1108_MONOMER

415. MNXR22324_i, EC 1.1.1.35
   H(+) + NADH(2-) + 3,22-dioxochol-4-en-24-oyl-CoA ⇌ NAD(+) + 22-hydroxy-3-oxochol-4-en-24-oyl-CoA  (intracellular)
   Genes: MetaCyc_GJAN_1108_MONOMER

416. MNXR22908_i, EC 1.1.1.1
   H(+) + NADH(2-) + 2-methylbutanal ⇌ 2-methylbutan-1-ol + NAD(+)  (intracellular)
   Genes: MetaCyc_GJAN_2232_MONOMER

417. MNXR22345_i, EC 1.1.1.35
   H(+) + NADH(2-) + 3-[(3aS,4S,5R,7aS)-5-hydroxy-7a-methyl-1-oxo-octahydro-1H-inden-4-yl]-3-oxopropanoyl-CoA ⇌ NAD(+) + 3-[(3aS,4S,5R,7aS)-5-hydroxy-7a-methyl-1-oxo-octahydro-1H-inden-4-yl]-3-hydroxypropanoyl-CoA  (intracellular)
   Genes: MetaCyc_GJAN_1108_MONOMER

418. MNXR22344_i, EC 4.2.1.-
   H2O + (2E)-3-[(3aS,4S,5R,7aS)-5-hydroxy-7a-methyl-1-oxo-octahydro-1H-inden-4-yl]prop-2-enoyl-CoA ⇌ 3-[(3aS,4S,5R,7aS)-5-hydroxy-7a-methyl-1-oxo-octahydro-1H-inden-4-yl]-3-hydroxypropanoyl-CoA  (intracellular)

419. MNXR21331_i, EC 1.1.1.35
   H(+) + NADH(2-) + 4-hydroxybenzoyl-acetyl-CoA ⇌ 3-(4-hydroxyphenyl)-3-hydroxy-propionyl-CoA + NAD(+)  (intracellular)
   Genes: MetaCyc_GJAN_1108_MONOMER

420. MNXR21330_i, EC 4.2.1.17
   H2O + 4-coumaroyl-CoA ⇌ 3-(4-hydroxyphenyl)-3-hydroxy-propionyl-CoA  (intracellular)
   Genes: MetaCyc_GJAN_687_MONOMER or MetaCyc_GJAN_1343_MONOMER or MetaCyc_GJAN_97_MONOMER or MetaCyc_GJAN_1273_MONOMER

421. MNXR29307_i, EC 4.1.2.-
   acetyl-CoA(4-) + 4-hydroxybenzaldehyde ⇌ 3-(4-hydroxyphenyl)-3-hydroxy-propionyl-CoA  (intracellular)
   Genes: MetaCyc_GJAN_1273_MONOMER

422. MNXR62629_i, EC 1.1.1.35
   H(+) + NADH(2-) + 3-oxohexanoyl-CoA ⇌ (S)-3-hydroxyhexanoyl-CoA + NAD(+)  (intracellular)
   Genes: MetaCyc_GJAN_1108_MONOMER

423. RXN66-480
   phytenate: C20H37O2 + ATP + CoA ⇌ phytenoyl-CoA: C41H68N7O17P3S + AMP + diphosphate(3-)  (intracellular)
   Genes: MetaCyc_GJAN_1107_MONOMER or MetaCyc_GJAN_2299_MONOMER

424. RXN66-483
   a 2-methyl branched 2,3,4-saturated fatty acid: + CoA + ATP ⇌ a 2-methyl branched 2,3,4-saturated fatty acyl-CoA: + diphosphate(3-) + AMP  (intracellular)
   Genes: MetaCyc_GJAN_1107_MONOMER or MetaCyc_GJAN_2299_MONOMER

425. MNXR2015_i, EC 6.2.1.3
   diphosphate(3-) + AMP + linoleoyl-CoA(4-) ⇌ CoA + linoleate + ATP  (intracellular)
   Genes: MetaCyc_GJAN_1107_MONOMER or MetaCyc_GJAN_2299_MONOMER

426. MNXR21418_i, EC 2.7.7.80
   a carboxy-adenylated small subunit of molybdopterin synthase + diphosphate(3-) ⇌ a small subunit of molybdopterin synthase + ATP  (intracellular)

427. MNXR63502_i, EC 2.7.7.75
   H(+) + ATP + molybdopterin(3-) ⇌ diphosphate(3-) + adenylyl-molybdopterin  (intracellular)

428. adenylyl-molybdopterin:molybdate molybdate transferase (AMP-forming) (MNXR61222_i), EC 2.10.1.1
   H(+) + molybdic acid + adenylyl-molybdopterin ⇌ 3 H(+) + AMP + H2O + MoO2-molybdopterin cofactor  (intracellular)
   Genes: MetaCyc_GJAN_38_MONOMER

429. MNXR63860_i, EC 2.7.7.77
   H(+) + MoO2-molybdopterin cofactor + GTP ⇌ diphosphate(3-) + Mo(VI)-molybdopterin guanine dinucleotide  (intracellular)
   Genes: MetaCyc_GJAN_2524_MONOMER

430. MNXR14612_i, EC 2.7.7.48, 2.7.7.6
   diphosphate(3-) + RNA ⇌ RNA + ribonucleoside triphosphate  (intracellular)
   Genes: MetaCyc_GJAN_1084_MONOMER or MetaCyc_GJAN_1085_MONOMER or MetaCyc_GJAN_2055_MONOMER

431. MNXR17217_i, EC 2.7.7.56, 2.7.7.8
   RNA + ribonucleoside diphosphate ⇌ RNA + phosphate  (intracellular)
   Genes: MetaCyc_GJAN_1391_MONOMER

432. MNXR61660_i, EC 3.1.27.1, 3.1.27.5
   RNA + H2O ⇌ a 3' phosphooligonucleotide + nucleoside 3'-phosphate  (intracellular)
   Genes: MetaCyc_GJAN_430_MONOMER

433. Nucleoside-2',3'-cyclic-phosphate 3'-nucleotidohydrolase (MNXR56468_i), EC 3.1.4.16
   H2O + a nucleoside 2',3'-cyclic phosphate ⇌ H(+) + nucleoside 3'-phosphate  (intracellular)
   Genes: MetaCyc_GJAN_624_MONOMER

434. 2'-Deoxyribonucleoside triphosphate:oxydized-thioredoxin 2'-oxidoreductase (MNXR7456_i), EC 1.17.4.2
   thioredoxin + ribonucleoside triphosphate ⇌ thioredoxin disulfide + H2O + 2'-deoxyribonucleoside triphosphate  (intracellular)
   Genes: MetaCyc_GJAN_439_MONOMER